One subsystem of NP_bin_17_pep (JianfengLiu1/Biohydrogen_GEMs_iMeta), a genome-scale metabolic model of an organism or community that the file does not name: 8 reactions and 9 genes.
The model file names no subsystems; reactions are grouped by the subsystem or pathway that their identifiers have in BiGG, VMH, KEGG or MetaCyc, so a group may be only a fragment of its pathway.

- ATP + Formate + 5,6,7,8-Tetrahydrofolate → 10-Formyltetrahydrofolate + ADP + Phosphate in the cytosol. Formate-tetrahydrofolate ligase (EC 6.3.4.3), encoded by NP_bin_17_GM000733. Rhea 20221, 20222; KEGG R00943; MetaNetX MNXR99672.
- H2O + 5,10-Methenyltetrahydrofolate ⇌ 10-Formyltetrahydrofolate + H+ in the cytosol. Methenyltetrahydrofolate cyclohydrolase (EC 1.5.1.15, 3.5.4.9), encoded by NP_bin_17_GM001915. Rhea 23700, 23701; KEGG R01655; MetaNetX MNXR101748.
- Glycine + NAD+ + 5,6,7,8-Tetrahydrofolate → CO2 + 5,10-Methylenetetrahydrofolate + NADH + Ammonium in the cytosol. Glycine Cleavage System (EC 1.4.4.2, 1.8.1.4, 2.1.2.10), encoded by NP_bin_17_GM001343 or (NP_bin_17_GM001338 and NP_bin_17_GM001340 and NP_bin_17_GM001341 and NP_bin_17_GM001343). Rhea 27758, 27759; KEGG R01221; MetaNetX MNXR100330.
- 5,10-Methylenetetrahydrofolate + NADP+ ⇌ 5,10-Methenyltetrahydrofolate + NADPH in the cytosol. Methylenetetrahydrofolate dehydrogenase (NADP) (EC 1.5.1.5), encoded by NP_bin_17_GM001915. Rhea 22812, 22813; KEGG R01220; MetaNetX MNXR101749.
- H2O + 5,10-Methenyltetrahydrofolate → 5-Formyltetrahydrofolate + H+ in the cytosol. Tetrahydrofolate aminomethyltransferase (EC 2.1.2.10), encoded by NP_bin_17_GM001562. Rhea 34767, 34768; KEGG R02300; MetaNetX MNXR99614.
- 5-Formyltetrahydrofolate + ATP → ADP + 5,10-Methenyltetrahydrofolate + Phosphate in the cytosol. 5 formethyltetrahydrofolate cyclo ligase (EC 6.3.3.2), encoded by NP_bin_17_GM000863. Rhea 10488, 10489; KEGG R02301; MetaNetX MNXR99668.
- 2 H+ + 5,10-Methylenetetrahydrofolate + NADPH → 5-Methyltetrahydrofolate + NADP+ in the cytosol. 5 10 methylenetetrahydrofolatereductase  NADPH (EC 1.5.1.20), encoded by NP_bin_17_GM001161. Rhea 19817, 19818; KEGG R01224; MetaNetX MNXR101752.
- 2-Amino-4-hydroxy-6-(erythro-1,2,3-trihydroxypropyl)dihydropteridine triphosphate + 2 H2O → Dihydroneopterin + H+ + Phosphate + Diphosphate in the cytosol. Unk 49, no gene assigned.

Subsystem: Folate Metabolism